One subsystem of SRR9206431.asm1 (Gibbons-Lab/2021_microbiome_course_data), a genome-scale metabolic model of an organism or community that the file does not name: 3 reactions and 3 genes.
The model file names no subsystems; reactions are grouped by the subsystem or pathway that their identifiers have in BiGG, VMH, KEGG or MetaCyc, so a group may be only a fragment of its pathway.

- Adenosine 5'-phosphosulfate + Reduced thioredoxin -> AMP + 2 H+ + Sulfite + Oxidized thioredoxin in the cytosol. Adenosine 5'-phosphosulfate reductase; (EC 1.8.4.10), encoded by k141_38_62 or k141_70_85.
- Methanethiol + 3 H2O + 3 Nicotinamide adenine dinucleotide phosphate <-> 4 H+ + Methanesulfonate + 3 Nicotinamide adenine dinucleotide phosphate - reduced in the cytosol. Metanesulfonate reductase  NADPH2 (EC 1.8.2.2), no gene assigned.
- 2 H+ [periplasm] + 3 Menaquinol 8 [cytosol] + Sulfite [periplasm] -> 3 H2O [periplasm] + Hydrogen sulfide [periplasm] + 3 Menaquinone 8 [cytosol]. Sulfite reductase (menaquinol) periplasmic, encoded by k141_13_43.

Subsystem: Sulfur metabolism